output_orthofinder_from_LF82 (PaulineGHG/aucomana): superpathway of pyrimidine deoxyribonucleotides de novo biosynthesis (E. coli)
Organism: an organism or community that the file does not name
11 reactions and 10 genes.

1. ribonucleoside-diphosphate reductase 2 (CDPREDUCT-RXN)
   CDP + a reduced thioredoxin => dCDP + an oxidized thioredoxin + H2O  (cytosol)
   Genes: (SF2703) or (SF2704) or (SF2316) or (SF2317)

2. Nucleoside diphosphate kinase (DCDPKIN-RXN)
   dCDP + ATP => dCTP + ADP  (cytosol)
   Genes: SF2564

3. Deoxycytidine triphosphate deaminase (DCTP-DEAM-RXN)
   H+ + dCTP + H2O => ammonium + dUTP  (cytosol)
   Genes: SF2129

4. Deoxyuridine 5'-triphosphate nucleotidohydrolase (DUTP-PYROP-RXN)
   dUTP + H2O => H+ + dUMP + diphosphate  (cytosol)
   Genes: SF3679

5. Thymidylate synthase (THYMIDYLATESYN-RXN)
   a 5,10-methylenetetrahydrofolate + dUMP => dTMP + a 7,8-dihydrofolate  (cytosol)
   Genes: SF2837

6. Thymidylate kinase (DTMPKI-RXN)
   ATP + dTMP => ADP + dTDP  (cytosol)
   Genes: SF1102

7. Nucleoside diphosphate kinase (DTDPKIN-RXN)
   dTDP + ATP => dTTP + ADP  (cytosol)
   Genes: SF2564

8. Anaerobic ribonucleoside-triphosphate reductase (RXN0-723)
   formate + CTP + H+ => dCTP + CO2 + H2O  (cytosol)
   Genes: SF4252

9. Anaerobic ribonucleoside-triphosphate reductase (RXN0-724)
   formate + UTP + H+ => dUTP + CO2 + H2O  (cytosol)
   Genes: SF4252

10. ribonucleoside-diphosphate reductase 2 (UDPREDUCT-RXN)
   UDP + a reduced thioredoxin => dUDP + an oxidized thioredoxin + H2O  (cytosol)
   Genes: (SF2316) or (SF2704) or (SF2703) or (SF2317)

11. Nucleoside diphosphate kinase (DUDPKIN-RXN)
   dUDP + ATP => dUTP + ADP  (cytosol)
   Genes: SF2564

Genes: SF2703, SF2704, SF2316, SF2317, SF2564, SF2129, SF1102, SF3679, SF4252, SF2837